Cardiolipin Biosynthesis CL(a-13:0/i-22:0/i-12:0/a-17:0) (SMP0048588, PW049495)

Organism: Homo sapiens
Category: Disease

Summary:
Cardiolipin (CL) is an important component of the inner mitochondrial membrane where it constitutes about 20% of the total lipid composition. It is essential for the optimal function of numerous enzymes that are involved in mitochondrial energy metabolism. (Wikipedia) Cardiolipin biosynthesis occurs mainly in the mitochondria, but there also exists an alternative synthesis route for CDP-diacylglycerol that takes place in the endoplasmic reticulum. This second route may supplement this pathway. All membrane-localized enzymes are coloured dark green in the image. First, dihydroxyacetone phosphate (or glycerone phosphate) from glycolysis is used by the cytosolic enzyme glycerol-3-phosphate dehydrogenase [NAD(+)] to synthesize sn-glycerol 3-phosphate. Second, the mitochondrial outer membrane enzyme glycerol-3-phosphate acyltransferase esterifies an acyl-group to the sn-1 position of sn-glycerol 3-phosphate to form 1-acyl-sn-glycerol 3-phosphate (lysophosphatidic acid or LPA). Third, the enzyme 1-acyl-sn-glycerol-3-phosphate acyltransferase converts LPA into phosphatidic acid (PA or 1,2-diacyl-sn-glycerol 3-phosphate) by esterifying an acyl-group to the sn-2 position of the glycerol backbone. PA is then transferred to the inner mitochondrial membrane to continue cardiolipin synthesis. Fourth, magnesium-dependent phosphatidate cytidylyltransferase catalyzes the conversion of PA into CDP-diacylglycerol. Fifth, CDP-diacylglycerol--glycerol-3-phosphate 3-phosphatidyltransferase synthesizes phosphatidylglycerophosphate (PGP). Sixth, phosphatidylglycerophosphatase and protein-tyrosine phosphatase dephosphorylates PGP to form phosphatidylglycerol (PG). Last, cardiolipin synthase catalyzes the synthesis of cardiolipin by transferring a phosphatidyl group from a second CDP-diacylglycerol to PG. It requires a divalent metal cation cofactor. Newly synthesized cardiolipins undergo remodeling, a process carried out by the enzyme tafazzin. A mutated tafazzin gene disrupts this post-synthetic remodeling and causes Barth syndrome (BTHS), an X-linked human disease (PMID: 16973164). BTHS patients seem to lack acyl specificity and consequently, many potential cardiolipin species can exist (PMID: 16226238).

Reactions:
1. NADH + Dihydroxyacetone phosphate + Hydrogen Ion => NAD + Glycerol 3-phosphate; catalyst: Glycerol-3-phosphate dehydrogenase [NAD(+)], cytoplasmic (GPD1)
2. Anteisotridecanoyl-CoA + Glycerol 3-phosphate => Coenzyme A + LPA(a-13:0/0:0); catalyst: Glycerol-3-phosphate acyltransferase 1, mitochondrial (GPAM)
3. LPA(a-13:0/0:0) + Isodocosanoyl-CoA => Coenzyme A + PA(a-13:0/i-22:0); catalyst: 1-acyl-sn-glycerol-3-phosphate acyltransferase epsilon (AGPAT5)
4. Cytidine triphosphate + PA(a-13:0/i-22:0) => CDP-DG(a-13:0/i-22:0) + Pyrophosphate; catalyst: Phosphatidate cytidylyltransferase 2 (CDS2); EC 2.7.7.41
5. CDP-DG(a-13:0/i-22:0) + Glycerol 3-phosphate => PGP(a-13:0/i-22:0) + Cytidine monophosphate; catalyst: CDP-diacylglycerol--glycerol-3-phosphate 3-phosphatidyltransferase, mitochondrial (PGS1); EC 2.7.8.5
6. PGP(a-13:0/i-22:0) + Water => PG(a-13:0/i-22:0) + Phosphate; catalyst: Phosphatidylglycerophosphatase and protein-tyrosine phosphatase 1 (PTPMT1)
7. PG(a-13:0/i-22:0) + CDP-DG(i-12:0/a-17:0) => Cytidine monophosphate + CL(a-13:0/i-22:0/i-12:0/a-17:0); catalyst: Cardiolipin synthase (CRLS1)

Linked pathways:
Glycolysis via Dihydroxyacetone phosphate

Proteins:
Phosphatidate cytidylyltransferase 2 (CDS2, O95674); Cardiolipin synthase (CRLS1, Q9UJA2); CDP-diacylglycerol--glycerol-3-phosphate 3-phosphatidyltransferase, mitochondrial (PGS1, Q32NB8); Glycerol-3-phosphate acyltransferase 1, mitochondrial (GPAM, Q9HCL2); Glycerol-3-phosphate dehydrogenase [NAD(+)], cytoplasmic (GPD1, P21695); Phosphatidylglycerophosphatase and protein-tyrosine phosphatase 1 (PTPMT1, Q8WUK0); 1-acyl-sn-glycerol-3-phosphate acyltransferase epsilon (AGPAT5, Q9NUQ2)

Metabolites:
Anteisotridecanoyl-CoA; CDP-DG(a-13:0/i-22:0); CDP-DG(i-12:0/a-17:0); CL(a-13:0/i-22:0/i-12:0/a-17:0); Coenzyme A; Cytidine monophosphate; Cytidine triphosphate; Dihydroxyacetone phosphate; Glycerol 3-phosphate; Hydrogen Ion; Isodocosanoyl-CoA; LPA(a-13:0/0:0); NAD; NADH; PA(a-13:0/i-22:0); PG(a-13:0/i-22:0); PGP(a-13:0/i-22:0); Phosphate; Pyrophosphate; Water

References:
PMID 16678169, PMID 21173190, PMID 22409430, PMID 18238778, PMID 16460752, PMID 24549054, PMID 7772607, PMID 14702039, PMID 17974005